Bile acid metabolism in Bifidobacterium longum longum CCUG 52486
Subsystem of AGORA 1.03 Bifidobacterium longum longum CCUG 52486, a genome-scale metabolic model of Bifidobacterium longum longum CCUG 52486. It holds 4 reactions and 1 gene.

1. Glycochenodeoxycholate hydrolysis by bile salt hydrolase (EC 3.5.1.24) (GCDCHOLBHSe)
   glycochenodeoxycholate + H2O → chenodeoxycholate + Glycine + H+  (extracellular space)
   Genes: 537937.5.peg.819

2. Glycocholate hydrolysis by bile salt hydrolase (EC 3.5.1.24) (GCHOLBHSe)
   glycocholate + H2O → Cholate + Glycine + H+  (extracellular space)
   Genes: 537937.5.peg.819

3. Taurochenodeoxycholate hydrolysis by bile salt hydrolase (EC 3.5.1.24, EC 3.5.1.74) (TCDCHOLBHSe)
   H2O + taurochenodeoxycholate → chenodeoxycholate + H+ + Taurine  (extracellular space)
   Genes: 537937.5.peg.819

4. Taurocholate hydrolysis by bile salt hydrolase (EC 3.5.1.24) (TCHOLBHSe)
   H2O + taurocholate → Cholate + H+ + Taurine  (extracellular space)
   Genes: 537937.5.peg.819